Reactions with no subsystem in Yarrowia lipolytica CLIB122 (part 3 of 3)
Subsystem of blankName (JBiaggi/GECKO), a genome-scale metabolic model of Yarrowia lipolytica CLIB122. It holds 998 reactions and 893 genes.

683. usage_prot_Q6CBN4
   => prot_Q6CBN4  (cytoplasm)
   Genes: YALI0C16995g

684. usage_prot_Q6CBN8
   prot_pool => prot_Q6CBN8  (cytoplasm)
   Genes: YALI0C16907g

685. usage_prot_Q6CBP5
   => prot_Q6CBP5  (cytoplasm)
   Genes: YALI0C16753g

686. usage_prot_Q6CBQ5
   prot_pool => prot_Q6CBQ5  (cytoplasm)
   Genes: YALI0C16522g

687. usage_prot_Q6CBQ9
   => prot_Q6CBQ9  (cytoplasm)
   Genes: YALI0C16434g

688. usage_prot_Q6CBT1
   prot_pool => prot_Q6CBT1  (cytoplasm)
   Genes: YALI0C15807g

689. usage_prot_Q6CBT9
   => prot_Q6CBT9  (cytoplasm)
   Genes: YALI0C15554g

690. usage_prot_Q6CBU1
   prot_pool => prot_Q6CBU1  (cytoplasm)
   Genes: YALI0C15488g

691. usage_prot_Q6CBV3
   => prot_Q6CBV3  (cytoplasm)
   Genes: YALI0C15224g

692. usage_prot_Q6CBY1
   => prot_Q6CBY1  (cytoplasm)
   Genes: YALI0C14520g

693. usage_prot_Q6CBY2
   => prot_Q6CBY2  (cytoplasm)
   Genes: YALI0C14498g

694. usage_prot_Q6CBY8
   prot_pool => prot_Q6CBY8  (cytoplasm)
   Genes: YALI0C14344g

695. usage_prot_Q6CBZ2
   => prot_Q6CBZ2  (cytoplasm)
   Genes: YALI0C14190g

696. usage_prot_Q6CBZ7
   => prot_Q6CBZ7  (cytoplasm)
   Genes: YALI0C14036g

697. usage_prot_Q6CC13
   prot_pool => prot_Q6CC13  (cytoplasm)
   Genes: YALI0C13574g

698. usage_prot_Q6CC16
   => prot_Q6CC16  (cytoplasm)
   Genes: YALI0C13508g

699. usage_prot_Q6CC22
   => prot_Q6CC22  (cytoplasm)
   Genes: YALI0C13354g

700. usage_prot_Q6CC28
   => prot_Q6CC28  (cytoplasm)
   Genes: YALI0C13090g

701. usage_prot_Q6CC38
   => prot_Q6CC38  (cytoplasm)
   Genes: YALI0C12771g

702. usage_prot_Q6CC39
   => prot_Q6CC39  (cytoplasm)
   Genes: YALI0C12749g

703. usage_prot_Q6CC60
   => prot_Q6CC60  (cytoplasm)
   Genes: YALI0C12210g

704. usage_prot_Q6CC66
   => prot_Q6CC66  (cytoplasm)
   Genes: YALI0C12056g

705. usage_prot_Q6CC71
   => prot_Q6CC71  (cytoplasm)
   Genes: YALI0C11880g

706. usage_prot_Q6CC75
   => prot_Q6CC75  (cytoplasm)
   Genes: YALI0C11803g

707. usage_prot_Q6CC91
   => prot_Q6CC91  (cytoplasm)
   Genes: YALI0C11407g

708. usage_prot_Q6CC93
   => prot_Q6CC93  (cytoplasm)
   Genes: YALI0C11363g

709. usage_prot_Q6CCA9
   => prot_Q6CCA9  (cytoplasm)
   Genes: YALI0C10989g

710. usage_prot_Q6CCB3
   => prot_Q6CCB3  (cytoplasm)
   Genes: YALI0C10901g

711. usage_prot_Q6CCB9
   => prot_Q6CCB9  (cytoplasm)
   Genes: YALI0C10780g

712. usage_prot_Q6CCC4
   prot_pool => prot_Q6CCC4  (cytoplasm)
   Genes: YALI0C10670g

713. usage_prot_Q6CCF3
   => prot_Q6CCF3  (cytoplasm)
   Genes: YALI0C09889g

714. usage_prot_Q6CCG2
   => prot_Q6CCG2  (cytoplasm)
   Genes: YALI0C09636g

715. usage_prot_Q6CCI5
   prot_pool => prot_Q6CCI5  (cytoplasm)
   Genes: YALI0C09119g

716. usage_prot_Q6CCJ1
   prot_pool => prot_Q6CCJ1  (cytoplasm)
   Genes: YALI0C08943g

717. usage_prot_Q6CCJ7
   => prot_Q6CCJ7  (cytoplasm)
   Genes: YALI0C08811g

718. usage_prot_Q6CCK8
   prot_pool => prot_Q6CCK8  (cytoplasm)
   Genes: YALI0C08569g

719. usage_prot_Q6CCN0
   prot_pool => prot_Q6CCN0  (cytoplasm)
   Genes: YALI0C08074g

720. usage_prot_Q6CCP4
   prot_pool => prot_Q6CCP4  (cytoplasm)
   Genes: YALI0C07722g

721. usage_prot_Q6CCP6
   prot_pool => prot_Q6CCP6  (cytoplasm)
   Genes: YALI0C07678g

722. usage_prot_Q6CCQ8
   => prot_Q6CCQ8  (cytoplasm)
   Genes: YALI0C07414g

723. usage_prot_Q6CCR8
   prot_pool => prot_Q6CCR8  (cytoplasm)
   Genes: YALI0C07128g

724. usage_prot_Q6CCS2
   => prot_Q6CCS2  (cytoplasm)
   Genes: YALI0C06996g

725. usage_prot_Q6CCS4
   prot_pool => prot_Q6CCS4  (cytoplasm)
   Genes: YALI0C06952g

726. usage_prot_Q6CCS5
   => prot_Q6CCS5  (cytoplasm)
   Genes: YALI0C06930g

727. thiamin diphosphatase
   2 H2O [extracellular] + TDP [extracellular] + 1.30652 prot_Q6CCS5 [cytoplasm] => 2 phosphate [extracellular] + H+_p+1 [extracellular] + thiamine [extracellular]
   Genes: YALI0C06930g

728. usage_prot_Q6CCT2
   => prot_Q6CCT2  (cytoplasm)
   Genes: YALI0C06776g

729. usage_prot_Q6CCU3
   => prot_Q6CCU3  (cytoplasm)
   Genes: YALI0C06490g

730. usage_prot_Q6CCU5
   => prot_Q6CCU5  (cytoplasm)
   Genes: YALI0C06446g

731. usage_prot_Q6CCU6
   => prot_Q6CCU6  (cytoplasm)
   Genes: YALI0C06424g

732. usage_prot_Q6CCU7
   => prot_Q6CCU7  (cytoplasm)
   Genes: YALI0C06369g

733. usage_prot_Q6CCV0
   => prot_Q6CCV0  (cytoplasm)
   Genes: YALI0C06303g

734. usage_prot_Q6CCV1
   => prot_Q6CCV1  (cytoplasm)
   Genes: YALI0C06281g

735. usage_prot_Q6CCV6
   => prot_Q6CCV6  (cytoplasm)
   Genes: YALI0C06171g

736. usage_prot_Q6CCW0
   => prot_Q6CCW0  (cytoplasm)
   Genes: YALI0C06083g

737. usage_prot_Q6CCW6
   => prot_Q6CCW6  (cytoplasm)
   Genes: YALI0C05951g

738. fatty-acid--CoA ligase (octadecadienoate), ER membrane
   ATP [endoplasmic reticulum membrane] + linoleate [endoplasmic reticulum membrane] + coenzyme A [endoplasmic reticulum membrane] + 6.13883 prot_Q6CCW6 [cytoplasm] => AMP [endoplasmic reticulum membrane] + linoleoyl-CoA [endoplasmic reticulum membrane] + diphosphate [endoplasmic reticulum membrane]
   Genes: YALI0C05951g

739. usage_prot_Q6CCX5
   => prot_Q6CCX5  (cytoplasm)
   Genes: YALI0C05753g

740. usage_prot_Q6CCX7
   prot_pool => prot_Q6CCX7  (cytoplasm)
   Genes: YALI0C05709g

741. usage_prot_Q6CCY8
   => prot_Q6CCY8  (cytoplasm)
   Genes: YALI0C05467g

742. usage_prot_Q6CCZ6
   prot_pool => prot_Q6CCZ6  (cytoplasm)
   Genes: YALI0C05258g

743. usage_prot_Q6CD11
   prot_pool => prot_Q6CD11  (cytoplasm)
   Genes: YALI0C04730g

744. usage_prot_Q6CD18
   prot_pool => prot_Q6CD18  (cytoplasm)
   Genes: YALI0C04499g

745. usage_prot_Q6CD19
   prot_pool => prot_Q6CD19  (cytoplasm)
   Genes: YALI0C04477g

746. usage_prot_Q6CD21
   => prot_Q6CD21  (cytoplasm)
   Genes: YALI0C04433g

747. usage_prot_Q6CD33
   prot_pool => prot_Q6CD33  (cytoplasm)
   Genes: YALI0C04180g

748. usage_prot_Q6CD37
   => prot_Q6CD37  (cytoplasm)
   Genes: YALI0C04092g

749. usage_prot_Q6CD53
   => prot_Q6CD53  (cytoplasm)
   Genes: YALI0C03674g

750. usage_prot_Q6CD74
   => prot_Q6CD74  (cytoplasm)
   Genes: YALI0C03179g

751. usage_prot_Q6CD79
   => prot_Q6CD79  (cytoplasm)
   Genes: YALI0C03025g

752. usage_prot_Q6CD80
   => prot_Q6CD80  (cytoplasm)
   Genes: YALI0C03003g

753. usage_prot_Q6CD90
   prot_pool => prot_Q6CD90  (cytoplasm)
   Genes: YALI0C02783g

754. usage_prot_Q6CDA3
   => prot_Q6CDA3  (cytoplasm)
   Genes: YALI0C02431g

755. usage_prot_Q6CDC5
   => prot_Q6CDC5  (cytoplasm)
   Genes: YALI0C01716g

756. usage_prot_Q6CDD3
   => prot_Q6CDD3  (cytoplasm)
   Genes: YALI0C01411g

757. usage_prot_Q6CDE7
   => prot_Q6CDE7  (cytoplasm)
   Genes: YALI0C01111g

758. usage_prot_Q6CDF9
   prot_pool => prot_Q6CDF9  (cytoplasm)
   Genes: YALI0C00847g

759. usage_prot_Q6CDG3
   => prot_Q6CDG3  (cytoplasm)
   Genes: YALI0C00759g

760. usage_prot_Q6CDG9
   prot_pool => prot_Q6CDG9  (cytoplasm)
   Genes: YALI0C00627g

761. usage_prot_Q6CDH6
   => prot_Q6CDH6  (cytoplasm)
   Genes: YALI0C00451g

762. usage_prot_Q6CDI5
   => prot_Q6CDI5  (cytoplasm)
   Genes: YALI0C00253g

763. usage_prot_Q6CDI7
   => prot_Q6CDI7  (cytoplasm)
   Genes: YALI0C00209g

764. usage_prot_Q6CDJ6
   => prot_Q6CDJ6  (cytoplasm)
   Genes: YALI0B23430g

765. polyamine oxidase
   oxygen + H2O + N(1)-acetylspermidine + 0.659279 prot_Q6CDJ6 => 3-aminopropanal + hydrogen peroxide + N-acetylputrescine  (cytoplasm)
   Genes: YALI0B23430g

766. poylamine oxidase
   oxygen + H2O + N(1)-acetylspermine + 0.592595 prot_Q6CDJ6 => 3-aminopropanal + hydrogen peroxide + N(1)-acetylspermidine  (cytoplasm)
   Genes: YALI0B23430g

767. poylamine oxidase
   oxygen + H2O + spermine + 0.337806 prot_Q6CDJ6 => 3-aminopropanal + hydrogen peroxide + spermidine  (cytoplasm)
   Genes: YALI0B23430g

768. spermidine acetyltransferase
   spermidine + acetyl-CoA + 0.844042 prot_standard => H+_p+1 + coenzyme A + N(1)-acetylspermidine  (cytoplasm)

769. usage_prot_Q6CDK2
   => prot_Q6CDK2  (cytoplasm)
   Genes: YALI0B23298g

770. usage_prot_Q6CDK7
   => prot_Q6CDK7  (cytoplasm)
   Genes: YALI0B23188g

771. usage_prot_Q6CDL9
   => prot_Q6CDL9  (cytoplasm)
   Genes: YALI0B22924g

772. usage_prot_Q6CDM0
   => prot_Q6CDM0  (cytoplasm)
   Genes: YALI0B22902g

773. usage_prot_Q6CDN0
   => prot_Q6CDN0  (cytoplasm)
   Genes: YALI0B22682g

774. usage_prot_Q6CDN6
   => prot_Q6CDN6  (cytoplasm)
   Genes: YALI0B22550g

775. usage_prot_Q6CDN8
   prot_pool => prot_Q6CDN8  (cytoplasm)
   Genes: YALI0B22506g

776. usage_prot_Q6CDQ7
   => prot_Q6CDQ7  (cytoplasm)
   Genes: YALI0B22066g

777. usage_prot_Q6CDR5
   => prot_Q6CDR5  (cytoplasm)
   Genes: YALI0B21846g

778. usage_prot_Q6CDR7
   prot_pool => prot_Q6CDR7  (cytoplasm)
   Genes: YALI0B21780g

779. usage_prot_Q6CDT1
   => prot_Q6CDT1  (cytoplasm)
   Genes: YALI0B21428g

780. usage_prot_Q6CDU0
   prot_pool => prot_Q6CDU0  (cytoplasm)
   Genes: YALI0B21230g

781. usage_prot_Q6CDU4
   prot_pool => prot_Q6CDU4  (cytoplasm)
   Genes: YALI0B21142g

782. usage_prot_Q6CDX6
   => prot_Q6CDX6  (cytoplasm)
   Genes: YALI0B20438g

783. usage_prot_Q6CDY7
   => prot_Q6CDY7  (cytoplasm)
   Genes: YALI0B20196g

784. usage_prot_Q6CDZ1
   => prot_Q6CDZ1  (cytoplasm)
   Genes: YALI0B20064g

785. usage_prot_Q6CDZ3
   => prot_Q6CDZ3  (cytoplasm)
   Genes: YALI0B20020g

786. usage_prot_Q6CDZ4
   => prot_Q6CDZ4  (cytoplasm)
   Genes: YALI0B19998g

787. usage_prot_Q6CDZ5
   prot_pool => prot_Q6CDZ5  (cytoplasm)
   Genes: YALI0B19976g

788. usage_prot_Q6CE01
   => prot_Q6CE01  (cytoplasm)
   Genes: YALI0B19800g

789. usage_prot_Q6CE13
   => prot_Q6CE13  (cytoplasm)
   Genes: YALI0B19492g

790. usage_prot_Q6CE16
   => prot_Q6CE16  (cytoplasm)
   Genes: YALI0B19382g

791. usage_prot_Q6CE17
   => prot_Q6CE17  (cytoplasm)
   Genes: YALI0B19360g

792. usage_prot_Q6CE18
   => prot_Q6CE18  (cytoplasm)
   Genes: YALI0B19338g

793. usage_prot_Q6CE35
   => prot_Q6CE35  (cytoplasm)
   Genes: YALI0B18898g

794. usage_prot_Q6CE40
   => prot_Q6CE40  (cytoplasm)
   Genes: YALI0B18759g

795. usage_prot_Q6CE59
   => prot_Q6CE59  (cytoplasm)
   Genes: YALI0B18348g

796. usage_prot_Q6CE74
   => prot_Q6CE74  (cytoplasm)
   Genes: YALI0B17996g

797. usage_prot_Q6CE75
   => prot_Q6CE75  (cytoplasm)
   Genes: YALI0B17930g

798. usage_prot_Q6CE78
   prot_pool => prot_Q6CE78  (cytoplasm)
   Genes: YALI0B17864g

799. usage_prot_Q6CE82
   prot_pool => prot_Q6CE82  (cytoplasm)
   Genes: YALI0B17776g

800. usage_prot_Q6CE86
   => prot_Q6CE86  (cytoplasm)
   Genes: YALI0B17688g

801. usage_prot_Q6CE87
   => prot_Q6CE87  (cytoplasm)
   Genes: YALI0B17666g

802. usage_prot_Q6CE88
   => prot_Q6CE88  (cytoplasm)
   Genes: YALI0B17644g

803. usage_prot_Q6CE97
   => prot_Q6CE97  (cytoplasm)
   Genes: YALI0B17402g

804. usage_prot_Q6CEA0
   => prot_Q6CEA0  (cytoplasm)
   Genes: YALI0B17336g

805. usage_prot_Q6CEA6
   prot_pool => prot_Q6CEA6  (cytoplasm)
   Genes: YALI0B17204g

806. usage_prot_Q6CEA9
   => prot_Q6CEA9  (cytoplasm)
   Genes: YALI0B17138g

807. usage_prot_Q6CED5
   prot_pool => prot_Q6CED5  (cytoplasm)
   Genes: YALI0B16522g

808. usage_prot_Q6CEE1
   => prot_Q6CEE1  (cytoplasm)
   Genes: YALI0B16390g

809. usage_prot_Q6CEE3
   => prot_Q6CEE3  (cytoplasm)
   Genes: YALI0B16324g

810. usage_prot_Q6CEE8
   prot_pool => prot_Q6CEE8  (cytoplasm)
   Genes: YALI0B16214g

811. usage_prot_Q6CEE9
   prot_pool => prot_Q6CEE9  (cytoplasm)
   Genes: YALI0B16192g

812. usage_prot_Q6CEF2
   => prot_Q6CEF2  (cytoplasm)
   Genes: YALI0B16126g

813. usage_prot_Q6CEF3
   => prot_Q6CEF3  (cytoplasm)
   Genes: YALI0B16104g

814. usage_prot_Q6CEF6
   => prot_Q6CEF6  (cytoplasm)
   Genes: YALI0B16038g

815. usage_prot_Q6CEG2
   => prot_Q6CEG2  (cytoplasm)
   Genes: YALI0B15884g

816. usage_prot_Q6CEH1
   => prot_Q6CEH1  (cytoplasm)
   Genes: YALI0B15664g

817. usage_prot_Q6CEH4
   => prot_Q6CEH4  (cytoplasm)
   Genes: YALI0B15598g

818. usage_prot_Q6CEI8
   => prot_Q6CEI8  (cytoplasm)
   Genes: YALI0B15304g

819. usage_prot_Q6CEJ7
   => prot_Q6CEJ7  (cytoplasm)
   Genes: YALI0B15125g

820. usage_prot_Q6CEK6
   => prot_Q6CEK6  (cytoplasm)
   Genes: YALI0B14927g

821. usage_prot_Q6CEL0
   => prot_Q6CEL0  (cytoplasm)
   Genes: YALI0B14839g

822. usage_prot_Q6CEL5
   => prot_Q6CEL5  (cytoplasm)
   Genes: YALI0B14729g

823. usage_prot_Q6CEM0
   => prot_Q6CEM0  (cytoplasm)
   Genes: YALI0B14619g

824. usage_prot_Q6CEM4
   => prot_Q6CEM4  (cytoplasm)
   Genes: YALI0B14531g

825. DGPP phosphatase
   H2O [Golgi membrane] + 1,2-diacylglycerol 3-diphosphate [Golgi membrane] + 0.00230084 prot_Q6CEM4 [cytoplasm] => phosphate [Golgi membrane] + phosphatidate [Golgi membrane] + H+_p+1 [Golgi membrane]
   Genes: YALI0B14531g

826. PA kinase, Golgi membrane
   ATP [Golgi membrane] + phosphatidate [Golgi membrane] + 0.844042 prot_standard [cytoplasm] => ADP [Golgi membrane] + 1,2-diacylglycerol 3-diphosphate [Golgi membrane]

827. PA kinase, Golgi membrane (reversible)
   ADP [Golgi membrane] + 1,2-diacylglycerol 3-diphosphate [Golgi membrane] + 0.844042 prot_standard [cytoplasm] => ATP [Golgi membrane] + phosphatidate [Golgi membrane]

828. lysoPA phosphatase, vacuolar membrane
   H2O [vacuolar membrane] + 1-acyl-sn-glycerol 3-phosphate [vacuolar membrane] + 0.00230084 prot_Q6CEM4 [cytoplasm] => phosphate [vacuolar membrane] + 1-monoglyceride [vacuolar membrane]
   Genes: YALI0B14531g

829. lysoPA phosphatase, Golgi membrane
   H2O [Golgi membrane] + 1-acyl-sn-glycerol 3-phosphate [Golgi membrane] + 0.00230084 prot_Q6CEM4 [cytoplasm] => phosphate [Golgi membrane] + 1-monoglyceride [Golgi membrane]
   Genes: YALI0B14531g

830. usage_prot_Q6CEM5
   => prot_Q6CEM5  (cytoplasm)
   Genes: YALI0B14509g

831. usage_prot_Q6CEM7
   => prot_Q6CEM7  (cytoplasm)
   Genes: YALI0B14465g

832. usage_prot_Q6CEN0
   => prot_Q6CEN0  (cytoplasm)
   Genes: YALI0B14399g

833. usage_prot_Q6CEN5
   => prot_Q6CEN5  (cytoplasm)
   Genes: YALI0B14289g

834. usage_prot_Q6CEP8
   => prot_Q6CEP8  (cytoplasm)
   Genes: YALI0B14014g

835. usage_prot_Q6CEQ0
   => prot_Q6CEQ0  (cytoplasm)
   Genes: YALI0B13970g

836. usage_prot_Q6CEQ8
   prot_pool => prot_Q6CEQ8  (cytoplasm)
   Genes: YALI0B13794g

837. usage_prot_Q6CES1
   => prot_Q6CES1  (cytoplasm)
   Genes: YALI0B13464g

838. usage_prot_Q6CES3
   => prot_Q6CES3  (cytoplasm)
   Genes: YALI0B13420g

839. usage_prot_Q6CES4
   => prot_Q6CES4  (cytoplasm)
   Genes: YALI0B13398g

840. usage_prot_Q6CET9
   => prot_Q6CET9  (cytoplasm)
   Genes: YALI0B12980g

841. usage_prot_Q6CEX7
   => prot_Q6CEX7  (cytoplasm)
   Genes: YALI0B12078g

842. usage_prot_Q6CF09
   => prot_Q6CF09  (cytoplasm)
   Genes: YALI0B11286g

843. usage_prot_Q6CF18
   => prot_Q6CF18  (cytoplasm)
   Genes: YALI0B11044g

844. usage_prot_Q6CF30
   => prot_Q6CF30  (cytoplasm)
   Genes: YALI0B10736g

845. usage_prot_Q6CF43
   => prot_Q6CF43  (cytoplasm)
   Genes: YALI0B10406g

846. usage_prot_Q6CF46
   => prot_Q6CF46  (cytoplasm)
   Genes: YALI0B10340g

847. usage_prot_Q6CF67
   => prot_Q6CF67  (cytoplasm)
   Genes: YALI0B09845g

848. usage_prot_Q6CF74
   => prot_Q6CF74  (cytoplasm)
   Genes: YALI0B09647g

849. usage_prot_Q6CF75
   => prot_Q6CF75  (cytoplasm)
   Genes: YALI0B09625g

850. usage_prot_Q6CF79
   => prot_Q6CF79  (cytoplasm)
   Genes: YALI0B09537g

851. usage_prot_Q6CF99
   => prot_Q6CF99  (cytoplasm)
   Genes: YALI0B08965g

852. usage_prot_Q6CFA0
   => prot_Q6CFA0  (cytoplasm)
   Genes: YALI0B08943g

853. usage_prot_Q6CFB6
   => prot_Q6CFB6  (cytoplasm)
   Genes: YALI0B08536g

854. usage_prot_Q6CFC0
   prot_pool => prot_Q6CFC0  (cytoplasm)
   Genes: YALI0B08448g

855. usage_prot_Q6CFC2
   => prot_Q6CFC2  (cytoplasm)
   Genes: YALI0B08404g

856. usage_prot_Q6CFD2
   => prot_Q6CFD2  (cytoplasm)
   Genes: YALI0B08184g

857. usage_prot_Q6CFD3
   => prot_Q6CFD3  (cytoplasm)
   Genes: YALI0B08140g

858. usage_prot_Q6CFF6
   => prot_Q6CFF6  (cytoplasm)
   Genes: YALI0B07447g

859. usage_prot_Q6CFG7
   => prot_Q6CFG7  (cytoplasm)
   Genes: YALI0B07117g

860. usage_prot_Q6CFH4
   => prot_Q6CFH4  (cytoplasm)
   Genes: YALI0B06941g

861. usage_prot_Q6CFH9
   => prot_Q6CFH9  (cytoplasm)
   Genes: YALI0B06831g

862. usage_prot_Q6CFJ6
   prot_pool => prot_Q6CFJ6  (cytoplasm)
   Genes: YALI0B06391g

863. usage_prot_Q6CFK9
   => prot_Q6CFK9  (cytoplasm)
   Genes: YALI0B06006g

864. usage_prot_Q6CFL2
   => prot_Q6CFL2  (cytoplasm)
   Genes: YALI0B05918g

865. usage_prot_Q6CFN6
   => prot_Q6CFN6  (cytoplasm)
   Genes: YALI0B05368g

866. usage_prot_Q6CFP4
   => prot_Q6CFP4  (cytoplasm)
   Genes: YALI0B05126g

867. usage_prot_Q6CFS3
   => prot_Q6CFS3  (cytoplasm)
   Genes: YALI0B04312g

868. usage_prot_Q6CFS8
   => prot_Q6CFS8  (cytoplasm)
   Genes: YALI0B04202g

869. usage_prot_Q6CFS9
   => prot_Q6CFS9  (cytoplasm)
   Genes: YALI0B04180g

870. usage_prot_Q6CFT7
   => prot_Q6CFT7  (cytoplasm)
   Genes: YALI0B03982g

871. usage_prot_Q6CFU6
   => prot_Q6CFU6  (cytoplasm)
   Genes: YALI0B03630g

872. ribonucleotide reductase
   ADP [nucleus] + TRX1 [nucleus] + 3.03266 prot_Q6CFU6 [cytoplasm] => H2O [nucleus] + dADP [nucleus] + TRX1-disulphide [nucleus]
   Genes: YALI0B03630g

873. ribonucleotide reductase
   TRX1 [nucleus] + CDP [nucleus] + 0.994078 prot_Q6CFU6 [cytoplasm] => H2O [nucleus] + TRX1-disulphide [nucleus] + dCDP [nucleus]
   Genes: YALI0B03630g

874. ribonucleotide reductase
   TRX1 [nucleus] + GDP [nucleus] + 25.922 prot_Q6CFU6 [cytoplasm] => H2O [nucleus] + TRX1-disulphide [nucleus] + dGDP [nucleus]
   Genes: YALI0B03630g

875. usage_prot_Q6CFU7
   => prot_Q6CFU7  (cytoplasm)
   Genes: YALI0B03564g

876. usage_prot_Q6CFV5
   => prot_Q6CFV5  (cytoplasm)
   Genes: YALI0B03344g

877. usage_prot_Q6CFX1
   => prot_Q6CFX1  (cytoplasm)
   Genes: YALI0B02852g

878. usage_prot_Q6CFX7
   => prot_Q6CFX7  (cytoplasm)
   Genes: YALI0B02728g

879. usage_prot_Q6CFY4
   => prot_Q6CFY4  (cytoplasm)
   Genes: YALI0B02544g

880. usage_prot_Q6CFY9
   => prot_Q6CFY9  (cytoplasm)
   Genes: YALI0B02376g

881. usage_prot_Q6CFZ5
   => prot_Q6CFZ5  (cytoplasm)
   Genes: YALI0B02222g

882. usage_prot_Q6CFZ7
   => prot_Q6CFZ7  (cytoplasm)
   Genes: YALI0B02178g

883. usage_prot_Q6CG11
   => prot_Q6CG11  (cytoplasm)
   Genes: YALI0B01826g

884. usage_prot_Q6CG17
   => prot_Q6CG17  (cytoplasm)
   Genes: YALI0B01672g

885. usage_prot_Q6CG23
   => prot_Q6CG23  (cytoplasm)
   Genes: YALI0B01540g

886. usage_prot_Q6CG29
   => prot_Q6CG29  (cytoplasm)
   Genes: YALI0B01364g

887. usage_prot_Q6CG30
   prot_pool => prot_Q6CG30  (cytoplasm)
   Genes: YALI0B01342g

888. usage_prot_Q6CG51
   => prot_Q6CG51  (cytoplasm)
   Genes: YALI0B00836g

889. usage_prot_Q6CG56
   => prot_Q6CG56  (cytoplasm)
   Genes: YALI0B00726g

890. usage_prot_Q6CG57
   => prot_Q6CG57  (cytoplasm)
   Genes: YALI0B00704g

891. usage_prot_Q6CG63
   => prot_Q6CG63  (cytoplasm)
   Genes: YALI0B00572g

892. usage_prot_Q6CG69
   prot_pool => prot_Q6CG69  (cytoplasm)
   Genes: YALI0B00396g

893. usage_prot_Q6CG74
   => prot_Q6CG74  (cytoplasm)
   Genes: YALI0B00220g

894. usage_prot_Q6CG81
   => prot_Q6CG81  (cytoplasm)
   Genes: YALI0A21417g

895. usage_prot_Q6CG86
   => prot_Q6CG86  (cytoplasm)
   Genes: YALI0A21307g

896. usage_prot_Q6CG88
   => prot_Q6CG88  (cytoplasm)
   Genes: YALI0A21263g

897. usage_prot_Q6CG92
   prot_pool => prot_Q6CG92  (cytoplasm)
   Genes: YALI0A21153g

898. usage_prot_Q6CGA3
   prot_pool => prot_Q6CGA3  (cytoplasm)
   Genes: YALI0A20922g

899. usage_prot_Q6CGE0
   => prot_Q6CGE0  (cytoplasm)
   Genes: YALI0A20108g

900. NAD synthase
   ATP [nucleus] + H2O [nucleus] + deamido-NAD(+) [nucleus] + L-glutamine [nucleus] + 3.43316 prot_Q6CGE0 [cytoplasm] => AMP [nucleus] + diphosphate [nucleus] + H+_p+1 [nucleus] + NAD [nucleus] + L-glutamate [nucleus]
   Genes: YALI0A20108g

901. usage_prot_Q6CGG5
   prot_pool => prot_Q6CGG5  (cytoplasm)
   Genes: YALI0A19558g

902. usage_prot_Q6CGH6
   prot_pool => prot_Q6CGH6  (cytoplasm)
   Genes: YALI0A19228g

903. usage_prot_Q6CGH7
   => prot_Q6CGH7  (cytoplasm)
   Genes: YALI0A19206g

904. usage_prot_Q6CGI2
   prot_pool => prot_Q6CGI2  (cytoplasm)
   Genes: YALI0A19096g

905. usage_prot_Q6CGI3
   => prot_Q6CGI3  (cytoplasm)
   Genes: YALI0A19074g

906. usage_prot_Q6CGJ0
   prot_pool => prot_Q6CGJ0  (cytoplasm)
   Genes: YALI0A18920g

907. usage_prot_Q6CGM1
   => prot_Q6CGM1  (cytoplasm)
   Genes: YALI0A18183g

908. usage_prot_Q6CGM4
   => prot_Q6CGM4  (cytoplasm)
   Genes: YALI0A18062g

909. usage_prot_Q6CGP4
   prot_pool => prot_Q6CGP4  (cytoplasm)
   Genes: YALI0A17534g

910. usage_prot_Q6CGP7
   => prot_Q6CGP7  (cytoplasm)
   Genes: YALI0A17468g

911. usage_prot_Q6CGR6
   prot_pool => prot_Q6CGR6  (cytoplasm)
   Genes: YALI0A16863g

912. usage_prot_Q6CGS4
   => prot_Q6CGS4  (cytoplasm)
   Genes: YALI0A16698g

913. usage_prot_Q6CGT5
   => prot_Q6CGT5  (cytoplasm)
   Genes: YALI0A16379g

914. usage_prot_Q6CGV1
   => prot_Q6CGV1  (cytoplasm)
   Genes: YALI0A15972g

915. usage_prot_Q6CGV2
   => prot_Q6CGV2  (cytoplasm)
   Genes: YALI0A15950g

916. usage_prot_Q6CGV3
   prot_pool => prot_Q6CGV3  (cytoplasm)
   Genes: YALI0A15906g

917. usage_prot_Q6CGW3
   => prot_Q6CGW3  (cytoplasm)
   Genes: YALI0A15576g

918. usage_prot_Q6CGX5
   prot_pool => prot_Q6CGX5  (cytoplasm)
   Genes: YALI0A15147g

919. usage_prot_Q6CGX6
   prot_pool => prot_Q6CGX6  (cytoplasm)
   Genes: YALI0A15125g

920. usage_prot_Q6CGY9
   => prot_Q6CGY9  (cytoplasm)
   Genes: YALI0A14806g

921. usage_prot_Q6CGZ0
   => prot_Q6CGZ0  (cytoplasm)
   Genes: YALI0A14784g

922. usage_prot_Q6CH03
   => prot_Q6CH03  (cytoplasm)
   Genes: YALI0A14498g

923. usage_prot_Q6CH11
   prot_pool => prot_Q6CH11  (cytoplasm)
   Genes: YALI0A14212g

924. usage_prot_Q6CH12
   => prot_Q6CH12  (cytoplasm)
   Genes: YALI0A14157g

925. usage_prot_Q6CH25
   => prot_Q6CH25  (cytoplasm)
   Genes: YALI0A13387g

926. usage_prot_Q6CH50
   prot_pool => prot_Q6CH50  (cytoplasm)
   Genes: YALI0A12353g

927. usage_prot_Q6CH62
   => prot_Q6CH62  (cytoplasm)
   Genes: YALI0A12045g

928. usage_prot_Q6CH77
   prot_pool => prot_Q6CH77  (cytoplasm)
   Genes: YALI0A11605g

929. usage_prot_Q6CH91
   => prot_Q6CH91  (cytoplasm)
   Genes: YALI0A11143g

930. usage_prot_Q6CHC2
   => prot_Q6CHC2  (cytoplasm)
   Genes: YALI0A10310g

931. usage_prot_Q6CHD4
   => prot_Q6CHD4  (cytoplasm)
   Genes: YALI0A10032g

932. usage_prot_Q6CHD8
   => prot_Q6CHD8  (cytoplasm)
   Genes: YALI0A09900g

933. usage_prot_Q6CHE0
   => prot_Q6CHE0  (cytoplasm)
   Genes: YALI0A09856g

934. usage_prot_Q6CHE9
   => prot_Q6CHE9  (cytoplasm)
   Genes: YALI0A09636g

935. usage_prot_Q6CHF9
   => prot_Q6CHF9  (cytoplasm)
   Genes: YALI0A09427g

936. usage_prot_Q6CHH7
   prot_pool => prot_Q6CHH7  (cytoplasm)
   Genes: YALI0A08734g

937. usage_prot_Q6CHH8
   => prot_Q6CHH8  (cytoplasm)
   Genes: YALI0A08668g

938. usage_prot_Q6CHJ3
   prot_pool => prot_Q6CHJ3  (cytoplasm)
   Genes: YALI0A08217g

939. usage_prot_Q6CHK1
   => prot_Q6CHK1  (cytoplasm)
   Genes: YALI0A08041g

940. usage_prot_Q6CHL8
   prot_pool => prot_Q6CHL8  (cytoplasm)
   Genes: YALI0A07579g

941. usage_prot_Q6CHM0
   prot_pool => prot_Q6CHM0  (cytoplasm)
   Genes: YALI0A07447g

942. usage_prot_Q6CHM5
   prot_pool => prot_Q6CHM5  (cytoplasm)
   Genes: YALI0A07142g

943. usage_prot_Q6CHN2
   prot_pool => prot_Q6CHN2  (cytoplasm)
   Genes: YALI0A06974g

944. usage_prot_Q6CHP1
   => prot_Q6CHP1  (cytoplasm)
   Genes: YALI0A06787g

945. usage_prot_Q6CHP7
   => prot_Q6CHP7  (cytoplasm)
   Genes: YALI0A06655g

946. usage_prot_Q6CHQ0
   prot_pool => prot_Q6CHQ0  (cytoplasm)
   Genes: YALI0A06589g

947. usage_prot_Q6CHS7
   => prot_Q6CHS7  (cytoplasm)
   Genes: YALI0A05379g

948. usage_prot_Q6CHU1
   => prot_Q6CHU1  (cytoplasm)
   Genes: YALI0A04983g

949. usage_prot_Q6CHV1
   => prot_Q6CHV1  (cytoplasm)
   Genes: YALI0A04675g

950. usage_prot_Q6CHZ3
   prot_pool => prot_Q6CHZ3  (cytoplasm)
   Genes: YALI0A03135g

951. usage_prot_Q6CI02
   => prot_Q6CI02  (cytoplasm)
   Genes: YALI0A02915g

952. usage_prot_Q6CI15
   => prot_Q6CI15  (cytoplasm)
   Genes: YALI0A02541g

953. usage_prot_Q6CI19
   prot_pool => prot_Q6CI19  (cytoplasm)
   Genes: YALI0A02453g

954. usage_prot_Q6CI26
   => prot_Q6CI26  (cytoplasm)
   Genes: YALI0A02310g

955. usage_prot_Q6CI29
   prot_pool => prot_Q6CI29  (cytoplasm)
   Genes: YALI0A02244g

956. usage_prot_Q6CI42
   prot_pool => prot_Q6CI42  (cytoplasm)
   Genes: YALI0A01958g

957. usage_prot_Q6CI67
   prot_pool => prot_Q6CI67  (cytoplasm)
   Genes: YALI0A01133g

958. usage_prot_Q6CI68
   prot_pool => prot_Q6CI68  (cytoplasm)
   Genes: YALI0A01111g

959. usage_prot_Q6CI92
   prot_pool => prot_Q6CI92  (cytoplasm)
   Genes: YALI0A00528g

960. usage_prot_Q6CIA2
   => prot_Q6CIA2  (cytoplasm)
   Genes: YALI0A00264g

961. usage_prot_Q6L8K7
   => prot_Q6L8K7  (cytoplasm)
   Genes: YALI0E11099g

962. usage_prot_Q99145
   => prot_Q99145  (cytoplasm)
   Genes: YALI0C05170g

963. usage_prot_Q99148
   => prot_Q99148  (cytoplasm)
   Genes: YALI0F21010g

964. usage_prot_Q9UVF4
   => prot_Q9UVF4  (cytoplasm)
   Genes: YALI0B02948g

965. usage_prot_Q9Y753
   => prot_Q9Y753  (cytoplasm)
   Genes: YALI0A10076g

966. usage_prot_W0TYM5
   => prot_W0TYM5  (cytoplasm)
   Genes: YALI0E11355g

967. usage_prot_W0TYP2
   => prot_W0TYP2  (cytoplasm)
   Genes: YALI0B11154g

968. usage_prot_standard
   prot_pool => prot_standard  (cytoplasm)
   Genes: std

969. 5'-nucleotidase (dUMP)
   H2O + dUMP + 0.844042 prot_standard => phosphate + 2'-deoxyuridine  (cytoplasm)

970. deoxyuridine kinase (ATP:deoxyuridine)
   ATP + 2'-deoxyuridine + 0.844042 prot_standard => H+_p+1 + ADP + dUMP  (cytoplasm)

971. 5-formethyltetrahydrofolate cyclo-ligase
   ATP [mitochondrion] + 5-formyltetrahydrofolic acid [mitochondrion] + 0.844042 prot_standard [cytoplasm] => ADP [mitochondrion] + phosphate [mitochondrion] + 5,10-methenyl-THF [mitochondrion]

972. 5-formyltetrahydrofolate:10-formyltetrahydrofolate isomerase
   ATP + 5-formyltetrahydrofolic acid + H2O + 0.844042 prot_standard => H+_p+1 + ADP + phosphate + 10-formyl-THF  (cytoplasm)

973. cholestenol delta-isomerase, lumped reaction
   oxygen + S-adenosyl-L-methionine + zymosterol + 0.844042 prot_standard => H+_p+1 + S-adenosyl-L-homocysteine + 2 H2O + ergosta-5,7,22,24(28)-tetraen-3beta-ol  (cytoplasm) Closed in the default model.

974. chorismate pyruvate lyase
   chorismate + 0.844042 prot_standard => 4-hydroxybenzoate + pyruvate  (cytoplasm)

975. CMP nucleosidase
   H2O + CMP + 0.844042 prot_standard => cytosine + ribose-5-phosphate  (cytoplasm)

976. diamine transaminase
   acetyl-CoA + spermine + 0.844042 prot_standard => H+_p+1 + coenzyme A + N(1)-acetylspermine  (cytoplasm)

977. dihydroneopterin triphosphate pyrophosphatase
   7,8-dihydroneopterin 3'-triphosphate + H2O + 0.844042 prot_standard => H+_p+1 + diphosphate + 7,8-dihydroneopterin 3'-phosphate  (cytoplasm)

978. fructose-1-phosphate kinase
   ATP + D-fructose 1-phosphate + 0.844042 prot_standard => H+_p+1 + ADP + D-fructose 1,6-bisphosphate  (cytoplasm)

979. guanosine kinase
   ATP + guanosine + 0.844042 prot_standard => H+_p+1 + ADP + GMP  (cytoplasm)

980. yeast 8 biomass pseudoreaction
   0.2646 Val-tRNA(Val)_C20H30N6O11PR(C5H8O6PR)n [cytoplasm] + 1.1348 (1-3)-beta-D-glucan [cytoplasm] + 1.1348 (1-6)-beta-D-glucan [cell envelope] + 0.8079 mannan [cytoplasm] + lipid [cytoplasm] + 59.276 ATP [cytoplasm] + 0.0599 UMP [cytoplasm] + 1e-06 heme a [cytoplasm] + 0.4588 Ala-tRNA(Ala)_C13H22NO11PR2(C5H8O6PR)n [cytoplasm] + 0.0234 trehalose [cytoplasm] + 0.1607 Arg-tRNA(Arg)_C21H33N9O11PR(C5H8O6PR)n [cytoplasm] + 59.276 H2O [cytoplasm] + 0.1017 Asn-tRNA(Asn)_C14H23N2O12PR2(C5H8O6PR)n [cytoplasm] + 0.2975 Asp-tRNA(Asp)_C14H22NO13PR2(C5H8O6PR)n [cytoplasm] + 1e-06 chitin_H2O(C8H13NO5)n [cytoplasm] + 0.0066 Cys-tRNA(Cys)_C18H26N6O11PSR(C5H8O6PR)n [cytoplasm] + 0.0024 dCMP [cytoplasm] + 0.0024 dGMP [cytoplasm] + 0.0036 dTMP [cytoplasm] + 0.5185 glycogen [cytoplasm] + 0.1054 Gln-tRNA(Gln)_C20H29N7O12PR(C5H8O6PR)n [cytoplasm] + 0.3018 Glu-tRNA(Glu)_C20H28N6O13PR(C5H8O6PR)n [cytoplasm] + 0.2904 Gly-tRNA(Gly)_C12H20NO11PR2(C5H8O6PR)n [cytoplasm] + 0.0663 His-tRNA(His)_C16H24N3O11PR2(C5H8O6PR)n [cytoplasm] + 0.1927 Ile-tRNA(Ile)_C21H32N6O11PR(C5H8O6PR)n [cytoplasm] + 0.2964 Leu-tRNA(Leu)_C21H32N6O11PR(C5H8O6PR)n [cytoplasm] + 0.2862 Lys-tRNA(Lys) [cytoplasm] + 0.0507 Met-tRNA(Met)_C20H30N6O11PSR(C5H8O6PR)n [cytoplasm] + 0.046 AMP [cytoplasm] + 0.1339 Phe-tRNA(Phe)_C19H26NO11PR2(C5H8O6PR)n [cytoplasm] + 0.0036 dAMP [cytoplasm] + 0.1647 Pro-tRNA(Pro) [cytoplasm] + 0.00099 riboflavin [cytoplasm] + 0.046 GMP [cytoplasm] + 0.1854 Ser-tRNA(Ser)_C13H22NO12PR2(C5H8O6PR)n [cytoplasm] + 0.0447 CMP [cytoplasm] + 0.02 sulphate [cytoplasm] + 0.1914 Thr-tRNA(Thr)_C14H24NO12PR2(C5H8O6PR)n [cytoplasm] + 0.0284 Trp-tRNA(Trp)_C26H31N7O11PR(C5H8O6PR)n [cytoplasm] + 0.102 Tyr-tRNA(Tyr) [cytoplasm] => 59.305 H+_p+1 [cytoplasm] + 0.2646 tRNA(Val) [cytoplasm] + biomass [cytoplasm] + 59.276 ADP [cytoplasm] + 0.4588 tRNA(Ala) [cytoplasm] + 0.1607 tRNA(Arg) [cytoplasm] + 0.1017 tRNA(Asn) [cytoplasm] + 0.2975 tRNA(Asp) [cytoplasm] + 58.7 phosphate [cytoplasm] + 0.0066 tRNA(Cys) [cytoplasm] + 0.1054 tRNA(Gln) [cytoplasm] + 0.3018 tRNA(Glu) [cytoplasm] + 0.2904 tRNA(Gly) [cytoplasm] + 0.0663 tRNA(His) [cytoplasm] + 0.1927 tRNA(Ile) [cytoplasm] + 0.2964 tRNA(Leu) [cytoplasm] + 0.2862 tRNA(Lys) [cytoplasm] + 0.0507 tRNA(Met) [cytoplasm] + 0.1339 tRNA(Phe) [cytoplasm] + 0.1647 tRNA(Pro) [cytoplasm] + 0.1854 tRNA(Ser) [cytoplasm] + 0.1914 tRNA(Thr) [cytoplasm] + 0.0284 tRNA(Trp) [cytoplasm] + 0.102 tRNA(Tyr) [cytoplasm] Closed in the default model.

981. xBIOMASS
   0.4415 (1-3)-beta-D-glucan + 0.1104 mannan + 86.7881 ATP + 0.0623 UMP + protein + lipids + 0.0032 trehalose + 86.7881 H2O + 0.4068 chitin_H2O(C8H13NO5)n + 0.0377 dCMP + 0.0377 dGMP + 0.0383 dTMP + 0.0757 AMP + 0.0383 dAMP + 0.093 GMP + 0.0578 CMP => 86.7881 H+_p+1 + biomass + 86.7881 ADP + 86.7881 phosphate  (cytoplasm)

982. insosine kinase
   ATP + inosine + 0.844042 prot_standard => H+_p+1 + ADP + IMP  (cytoplasm)

983. methylglyoxal synthase
   dihydroxyacetone phosphate + 0.844042 prot_standard => methylglyoxal + phosphate  (cytoplasm)

984. nucleoside-diphosphatase (dGDP)
   H2O + dGDP + 0.844042 prot_standard => H+_p+1 + phosphate + dGMP  (cytoplasm)

985. nucleoside-triphosphatase (dGTP)
   H2O + dGTP + 0.844042 prot_standard => H+_p+1 + phosphate + dGDP  (cytoplasm)

986. panthetheine-phosphate adenylyltransferase
   pantetheine 4'-phosphate [mitochondrion] + H+_p+1 [mitochondrion] + ATP [mitochondrion] + 0.844042 prot_standard [cytoplasm] => diphosphate [mitochondrion] + 3'-dephospho-CoA [mitochondrion]

987. pyridoxal kinase
   ATP + pyridoxal + 0.844042 prot_standard => H+_p+1 + ADP + pyridoxal 5'-phosphate  (cytoplasm)

988. pyridoxamine kinase
   ATP + pyridoxamine + 0.844042 prot_standard => H+_p+1 + ADP + pyridoxamine 5'-phosphate  (cytoplasm)

989. pyridoxamine phosphatase
   H2O + pyridoxamine 5'-phosphate + 0.844042 prot_standard => phosphate + pyridoxamine  (cytoplasm)

990. pyrimidine phosphatase
   H2O + 5-amino-6-(5-phosphoribitylamino)uracil + 0.844042 prot_standard => phosphate + 5-amino-6-(D-ribitylamino)uracil  (cytoplasm)

991. thiamine-phosphate kinase
   ATP + TMP + 0.844042 prot_standard => ADP + TDP  (cytoplasm)

992. thymidine kinase (ATP:thymidine)
   ATP + thymidine + 0.844042 prot_standard => H+_p+1 + ADP + dTMP  (cytoplasm)

993. PA kinase, vacuolar membrane
   ATP [vacuolar membrane] + phosphatidate [vacuolar membrane] + 0.844042 prot_standard [cytoplasm] => 1,2-diacylglycerol 3-diphosphate [vacuolar membrane] + ADP [vacuolar membrane]

994. PA kinase, vacuolar membrane (reversible)
   1,2-diacylglycerol 3-diphosphate [vacuolar membrane] + ADP [vacuolar membrane] + 0.844042 prot_standard [cytoplasm] => ATP [vacuolar membrane] + phosphatidate [vacuolar membrane]

995. L-asparaginase
   L-asparagine + H2O + 0.844042 prot_standard => L-aspartate + ammonium  (cytoplasm)

996. L-asparaginase (reversible)
   L-aspartate + ammonium + 0.844042 prot_standard => L-asparagine + H2O  (cytoplasm)

997. glycerol transport, mm - cy
   glycerol [mitochondrial membrane] => glycerol [cytoplasm]

998. glycerol transport, mm - cy (reversible)
   glycerol [cytoplasm] => glycerol [mitochondrial membrane]